# Metabolic pathways - Crateriforma conspicua (part 7 of 7)
KEGG pathway ccop01100
Organism: Crateriforma conspicua (Prokaryotes > Bacteria > Planctomycetota > Crateriforma)
Genes are placed on KEGG's reference pathway by orthology. The organism may not use every step.

[Further reactions]
- Propanoate <=> Propanoyl-CoA. ATP + Propanoate + CoA <=> AMP + Diphosphate + Propanoyl-CoA (R00925, EC 6.2.1.1). Catalysed by acetyl-CoA synthetase: acsA_1.
- Propanoate <=> Propanoyl phosphate. ATP + Propanoate <=> ADP + Propanoyl phosphate (R01353, EC 2.7.2.1). Catalysed by acetate kinase: ackA_1, ackA_2.
- D-Tagatose 6-phosphate <=> D-Tagatose 1,6-bisphosphate. D-Tagatose 6-phosphate + ATP <=> D-Tagatose 1,6-bisphosphate + ADP (R03236, EC 2.7.1.11). Catalysed by ATP-dependent phosphofructokinase / diphosphate-dependent phosphofructokinase: pfkA1, pfp_2.
- myo-Inositol 4-phosphate <=> myo-Inositol. myo-Inositol 4-phosphate + H2O <=> myo-Inositol + Orthophosphate (R01186, EC 3.1.3.25). Catalysed by myo-inositol-1(or 4)-monophosphatase: suhB_1, suhB_2.
- Agmatine <=> N-Carbamoylputrescine. Agmatine + H2O <=> N-Carbamoylputrescine + Ammonia (R01416, EC 3.5.3.12). Catalysed by agmatine deiminase: aguA (Mal65_13110).
- N-Carbamoylputrescine <=> Putrescine. N-Carbamoylputrescine + H2O <=> Putrescine + CO2 + Ammonia (R01152, EC 3.5.1.53). Catalysed by N-carbamoylputrescine amidase: Mal65_40010.
- 4-Aminobutyraldehyde <=> 4-Aminobutanoate. 4-Aminobutyraldehyde + NADP+ + H2O <=> 4-Aminobutanoate + NADPH + H+ (R01986, EC 1.2.1.3). Catalysed by aldehyde dehydrogenase (NAD+): puuC, feaB.
- 4-Aminobutyraldehyde <=> 4-Aminobutanoate. 4-Aminobutyraldehyde + NAD+ + H2O <=> 4-Aminobutanoate + NADH + H+ (R02549, EC 1.2.1.3). Catalysed by aldehyde dehydrogenase (NAD+): puuC, feaB.
- Creatinine <=> N-Methylhydantoin. Creatinine + H2O <=> N-Methylhydantoin + Ammonia (R02922, EC 3.5.4.21). Catalysed by cytosine/creatinine deaminase: tadA_1.
- L-Glutamate 5-semialdehyde <=> L-Glutamate. L-Glutamate 5-semialdehyde + NAD+ + H2O <=> L-Glutamate + NADH + H+ (R00245, EC 1.2.1.88). Catalysed by RHH-type transcriptional regulator, proline utilization regulon repressor / proline dehydrogenase / delta 1-pyrroline-5-carboxylate dehydrogenase: putA.
- 3'-Phosphoadenylyl sulfate <=> Adenylyl sulfate. 3'-Phosphoadenylyl sulfate + H2O <=> Adenylyl sulfate + Orthophosphate (R00508, EC 3.1.3.7). Catalysed by bifunctional oligoribonuclease and PAP phosphatase NrnA: Mal65_46590.
- 2-Dehydro-3-deoxy-L-galactonate <=> (4S)-4,6-Dihydroxy-2,5-dioxohexanoate. 2-Dehydro-3-deoxy-L-galactonate + NAD+ <=> (4S)-4,6-Dihydroxy-2,5-dioxohexanoate + NADH + H+ (R11035, EC 1.1.1.389). Catalysed by 2-dehydro-3-deoxy-L-galactonate 5-dehydrogenase: Mal65_53120.
- D-Galactose <=> D-Tagatose (R13545, EC 5.3.1.4). Catalysed by L-arabinose isomerase: araA.
- Arabinan <=> L-Arabinose. Arabinan + H2O <=> Arabinan + L-Arabinose (R01762, EC 3.2.1.55). Catalysed by alpha-L-arabinofuranosidase: abf2 (Mal65_06990).
- Lactose <=> alpha-D-Glucose + D-Galactose. Lactose + H2O <=> alpha-D-Glucose + D-Galactose (R01678, EC 3.2.1.23). Catalysed by beta-galactosidase: lacZ_1 (Mal65_06960), lacZ_2 (Mal65_10080), lacZ_4 (Mal65_10310), lacZ_5 (Mal65_12290), lacZ_6 (Mal65_12340), lacZ_8 (Mal65_29120).
- sn-Glycerol 3-phosphate <=> Glycerol. ATP + Glycerol <=> ADP + sn-Glycerol 3-phosphate (R00847, EC 2.7.1.30). Catalysed by glycerol kinase: glpK (Mal65_46430).
- sn-Glycerol 3-phosphate <=> Glycerone phosphate. sn-Glycerol 3-phosphate + FAD <=> Glycerone phosphate + FADH2 (R00848, EC 1.1.5.3). Catalysed by glycerol-3-phosphate dehydrogenase: glpD (Mal65_46440).
- 1,2-Diacyl-sn-glycerol <=> Phosphatidate. ATP + 1,2-Diacyl-sn-glycerol <=> ADP + Phosphatidate (R02240, EC 2.7.1.107). Catalysed by diacylglycerol kinase (ATP): dgkA (Mal65_07910); diacylglycerol kinase (ATP): dagK (Mal65_44750).
- N-Acetyl-D-glucosamine 6-phosphate <=> D-Glucosamine 6-phosphate. N-Acetyl-D-glucosamine 6-phosphate + H2O <=> D-Glucosamine 6-phosphate + Acetate (R02059, EC 3.5.1.25). Catalysed by N-acetylglucosamine-6-phosphate deacetylase: nagA_2 (Mal65_23070).
- CDP-diacylglycerol <=> Phosphatidylglycerophosphate. CDP-diacylglycerol + sn-Glycerol 3-phosphate <=> CMP + Phosphatidylglycerophosphate (R01801, EC 2.7.8.5). Catalysed by CDP-diacylglycerol---glycerol-3-phosphate 3-phosphatidyltransferase: pgsA (Mal65_30340).
- Cardiolipin <=> Phosphatidylglycerol. 2 Phosphatidylglycerol <=> Cardiolipin + Glycerol (R07390, EC 2.7.8.-). Catalysed by cardiolipin synthase A/B: clsA (Mal65_10210), cls (Mal65_31610), ywiE (Mal65_32170).
- D-Glucose 6-phosphate <=> D-Glucose. ATP + D-Glucose <=> ADP + D-Glucose 6-phosphate (R00299, EC 2.7.1.2). Catalysed by glucokinase: glcK_1, glcK_2, glcK_3, glcK_4.
- D-Glucose 6-phosphate <=> D-Fructose 6-phosphate (R00771, EC 5.3.1.9). Catalysed by glucose-6-phosphate isomerase: pgi.
- Lactosylceramide <=> Glucosylceramide. Lactosylceramide + H2O <=> Glucosylceramide + D-Galactose (R03355, EC 3.2.1.23). Catalysed by beta-galactosidase: lacZ_1, lacZ_2, lacZ_4, lacZ_5, lacZ_6, lacZ_8.
- Cys-Gly <=> Glycine + L-Cysteine. Cys-Gly + H2O <=> L-Cysteine + Glycine (R00899, EC 3.4.11.1). Catalysed by leucyl aminopeptidase: pepA (Mal65_09010).
- R-S-Cysteinylglycine <=> S-Substituted L-cysteine. R-S-Cysteinylglycine + H2O <=> S-Substituted L-cysteine + Glycine (R04951, EC 3.4.11.1). Catalysed by leucyl aminopeptidase: pepA.
- Glutathione disulfide <=> Glutathione. 2 Glutathione + NADP+ <=> Glutathione disulfide + NADPH + H+ (R00115, EC 1.8.1.7). Catalysed by glutathione reductase (NADPH): garB (Mal65_20420).
- Glutathione disulfide <=> Glutathione. Hydrogen peroxide + 2 Glutathione <=> Glutathione disulfide + 2 H2O (R00274, EC 1.11.1.9). Catalysed by glutathione peroxidase: gpx1 (Mal65_24380).
- L-Fucose <=> L-Fuculose (R03163, EC 5.3.1.25, 5.3.1.3). Catalysed by L-fucose/D-arabinose isomerase: fucI (Mal65_51610).
- L-Fuculose 1-phosphate <=> Glycerone phosphate. L-Fuculose 1-phosphate <=> Glycerone phosphate + (S)-Lactaldehyde (R02262, EC 4.1.2.17). Catalysed by L-fuculose-phosphate aldolase: mtnB.
- L-Fucono-1,5-lactone <=> L-Fuconate. L-Fucono-1,5-lactone + H2O <=> L-Fuconate (R10689, EC 3.1.1.120). Catalysed by L-fucono-1,5-lactonase: Mal65_50440.
- 4-Hydroxy-2-oxoglutarate <=> Glyoxylate. 4-Hydroxy-2-oxoglutarate <=> Pyruvate + Glyoxylate (R00470, EC 4.1.3.42). Catalysed by 2-dehydro-3-deoxyphosphogluconate aldolase / (4S)-4-hydroxy-2-oxoglutarate aldolase: eda_1, eda_2.
- L-Asparagine <=> L-Aspartate. ATP + L-Aspartate + L-Glutamine + H2O <=> AMP + Diphosphate + L-Asparagine + L-Glutamate (R00578, EC 6.3.5.4). Catalysed by asparagine synthase (glutamine-hydrolysing): asnB (Mal65_00820), asnH (Mal65_04680).
- ITP <=> IMP. ITP + H2O <=> IMP + Diphosphate (R00720, EC 3.6.1.66). Catalysed by XTP/dITP diphosphohydrolase: Mal65_12400.
- ITP <=> IDP. ATP + IDP <=> ADP + ITP (R00722, EC 2.7.4.6). Catalysed by nucleoside-diphosphate kinase: ndk.
- Ethanol <=> Acetaldehyde. Ethanol + NADP+ <=> Acetaldehyde + NADPH + H+ (R00746, EC 1.1.1.2). Catalysed by alcohol dehydrogenase (NADP+): Mal65_53180; alcohol/geraniol dehydrogenase (NADP+): ahr (Mal65_20030).
- Sucrose 6'-phosphate <=> UDP-glucose. UDP-glucose + D-Fructose 6-phosphate <=> UDP + Sucrose 6'-phosphate (R00766, EC 2.4.1.14). Catalysed by sucrose-phosphate synthase: mfpsA_1 (Mal65_31260).
- Mannitol <=> D-Fructose. Mannitol + NAD+ <=> D-Fructose + NADH + H+ (R00868, EC 1.1.1.67). Catalysed by mannitol 2-dehydrogenase: mtlK (Mal65_14540).
- D-Sorbitol <=> D-Fructose. D-Sorbitol + NAD+ <=> D-Fructose + NADH + H+ (R00875, EC 1.1.1.14). Catalysed by L-iditol 2-dehydrogenase: gutB, Mal65_52120.
- Dolichyl phosphate D-mannose <=> GDP-mannose + Dolichyl phosphate. GDP-mannose + Dolichyl phosphate <=> GDP + Dolichyl phosphate D-mannose (R01009, EC 2.4.1.83). Catalysed by dolichol-phosphate mannosyltransferase: Mal65_24700.
- D-Ribose <=> D-Ribose 5-phosphate. ATP + D-Ribose <=> ADP + D-Ribose 5-phosphate (R01051, EC 2.7.1.15). Catalysed by ribokinase: rbsK (Mal65_26720).
- ADP-ribose <=> D-Ribose 5-phosphate. ADP-ribose + H2O <=> AMP + D-Ribose 5-phosphate (R01054, EC 3.6.1.13, 3.6.1.-). Catalysed by ADP-ribose diphosphatase: nudF_1 (Mal65_00670), nudF_2 (Mal65_29480).
- Butanoylphosphate <=> Butanoyl-CoA. Butanoyl-CoA + Orthophosphate <=> CoA + Butanoylphosphate (R01174, EC 2.3.1.19). Catalysed by phosphate butyryltransferase: pta_2 (Mal65_48160).
- O-Acetyl-L-homoserine <=> L-Homocysteine. O-Acetyl-L-homoserine + Hydrogen sulfide <=> L-Homocysteine + Acetate (R01287, EC 2.5.1.49). Catalysed by O-acetylhomoserine (thiol)-lyase: mdeA.
- 2-Oxosuccinamate <=> Oxaloacetate. 2-Oxosuccinamate + H2O <=> Oxaloacetate + Ammonia (R00348, EC 3.5.1.3). Catalysed by omega-amidase: Mal65_15530.
- Acyl-[acyl-carrier protein] <=> trans-2,3-Dehydroacyl-[acyl-carrier protein]. Acyl-[acyl-carrier protein] + NADP+ <=> trans-2,3-Dehydroacyl-[acyl-carrier protein] + NADPH + H+ (R01404, EC 1.3.1.10, 1.3.1.104). Catalysed by enoyl-[acyl-carrier protein] reductase I: fabI_1, fabI_2; enoyl-[acyl-carrier protein] reductase III: fabL.
- 5-Methylcytosine <=> Thymine. 5-Methylcytosine + H2O <=> Thymine + Ammonia (R01411, EC 3.5.4.1). Catalysed by cytosine/creatinine deaminase: tadA_1.
- D-Xylonate <=> 2-Dehydro-3-deoxy-D-xylonate. D-Xylonate <=> 2-Dehydro-3-deoxy-D-xylonate + H2O (R02429, EC 4.2.1.82). Catalysed by xylonate dehydratase: araC_2 (Mal65_41020).
- 2-Dehydro-3-deoxy-D-xylonate <=> 2,5-Dioxopentanoate. 2-Dehydro-3-deoxy-D-xylonate <=> 2,5-Dioxopentanoate + H2O (R09186, EC 4.2.1.141). Catalysed by 2-dehydro-3-deoxy-D-arabinonate dehydratase: Mal65_31870.
- D-Xylose <=> D-Xylulose (R01432, EC 5.3.1.5). Catalysed by xylose isomerase: xylA.
- Cob(I)alamin <=> Cobamide coenzyme. ATP + Cob(I)alamin <=> Triphosphate + Cobamide coenzyme (R01492, EC 2.5.1.17). Catalysed by cob(I)alamin adenosyltransferase: yvqK.
- Deoxycytidine <=> dCMP. dCMP + H2O <=> Deoxycytidine + Orthophosphate (R01664, EC 3.1.3.5). Catalysed by 5'/3'-nucleotidase: surE.
- Pyridoxal <=> Pyridoxamine. Pyridoxamine + H2O + Oxygen <=> Pyridoxal + Ammonia + Hydrogen peroxide (R01710, EC 1.4.3.5). Catalysed by pyridoxamine 5'-phosphate oxidase: Mal65_27400, pdxH.
- Pyridoxal <=> Pyridoxine. Pyridoxine + Oxygen <=> Pyridoxal + Hydrogen peroxide (R01711, EC 1.4.3.5). Catalysed by pyridoxamine 5'-phosphate oxidase: Mal65_27400, pdxH.
- O-Acetyl-L-homoserine <=> L-Homoserine. Acetyl-CoA + L-Homoserine <=> CoA + O-Acetyl-L-homoserine (R01776, EC 2.3.1.31). Catalysed by homoserine O-acetyltransferase/O-succinyltransferase: metX.
- O-Acetyl-L-homoserine <=> L-Homocysteine. O-Acetyl-L-homoserine + Thiosulfate + Thioredoxin + H+ <=> L-Homocysteine + Sulfite + Thioredoxin disulfide + Acetate (R02026). Catalysed by cystathionine gamma-synthase: metB, metC; O-acetylhomoserine (thiol)-lyase: mdeA.
- Imidazole-4-acetaldehyde <=> Imidazole-4-acetate. Imidazole-4-acetaldehyde + NAD+ + H2O <=> Imidazole-4-acetate + NADH + H+ (R04065, EC 1.2.1.3). Catalysed by aldehyde dehydrogenase (NAD+): puuC, feaB.
- (S)-Lactaldehyde <=> (S)-Lactate. (S)-Lactaldehyde + NAD+ + H2O <=> (S)-Lactate + NADH + H+ (R01446, EC 1.2.1.22). Catalysed by lactaldehyde dehydrogenase / glycolaldehyde dehydrogenase: aldA.
- Nicotinamide-beta-riboside <=> Nicotinamide. Nicotinamide-beta-riboside + Orthophosphate <=> Nicotinamide + alpha-D-Ribose 1-phosphate (R02294, EC 2.4.2.1). Catalysed by purine-nucleoside phosphorylase: punA_1, punA_2.
- Nicotinamide-beta-riboside <=> Nicotinamide D-ribonucleotide. Nicotinamide D-ribonucleotide + H2O <=> Nicotinamide-beta-riboside + Orthophosphate (R02323, EC 3.1.3.5). Catalysed by 5'/3'-nucleotidase: surE.
- Nicotinamide D-ribonucleotide <=> NAD+. ATP + Nicotinamide D-ribonucleotide <=> Diphosphate + NAD+ (R00137, EC 2.7.7.18). Catalysed by nicotinate-nucleotide adenylyltransferase: nadD.
- Nicotinamide D-ribonucleotide <=> Nicotinate D-ribonucleotide. Nicotinamide D-ribonucleotide + H2O <=> Nicotinate D-ribonucleotide + Ammonia (R02322, EC 3.5.1.42). Catalysed by nicotinamide-nucleotide amidase: pncC (Mal65_05700).
- L-Rhamnose <=> L-Rhamnulose (R02437, EC 5.3.1.14). Catalysed by L-rhamnose isomerase: rhaA_1 (Mal65_00640), rhaA_2 (Mal65_14880).
- L-Rhamnulose <=> L-Rhamnulose 1-phosphate. ATP + L-Rhamnulose <=> ADP + L-Rhamnulose 1-phosphate (R03014, EC 2.7.1.5). Catalysed by rhamnulokinase: rhaB.
- Deoxycytidine <=> Deoxyuridine. Deoxycytidine + H2O <=> Deoxyuridine + Ammonia (R02485, EC 3.5.4.5). Catalysed by cytidine deaminase: cdd.
- Deoxyuridine <=> dUMP. ATP + Deoxyuridine <=> ADP + dUMP (R02099, EC 2.7.1.21). Catalysed by thymidine kinase: tdk.
- Deoxyuridine <=> dUMP. dUMP + H2O <=> Deoxyuridine + Orthophosphate (R02102, EC 3.1.3.5). Catalysed by 5'/3'-nucleotidase: surE.
- Deoxyuridine <=> Uracil. Deoxyuridine + Orthophosphate <=> Uracil + 2-Deoxy-D-ribose 1-phosphate (R02484, EC 2.4.2.2, 2.4.2.1). Catalysed by pyrimidine-nucleoside phosphorylase: pdp; purine-nucleoside phosphorylase: punA_1, punA_2.
- beta-D-Fructose 6-phosphate <=> alpha-D-Glucose 6-phosphate. alpha-D-Glucose 6-phosphate <=> beta-D-Fructose 6-phosphate (R02740, EC 5.3.1.9). Catalysed by glucose-6-phosphate isomerase: pgi.
- 2-Deoxy-D-ribose 5-phosphate <=> D-Glyceraldehyde 3-phosphate. 2-Deoxy-D-ribose 5-phosphate <=> D-Glyceraldehyde 3-phosphate + Acetaldehyde (R01066, EC 4.1.2.4). Catalysed by deoxyribose-phosphate aldolase: deoC2 (Mal65_20830).
- 2-Deoxy-D-ribose 5-phosphate <=> Deoxyribose. 2-Deoxy-D-ribose 5-phosphate + ADP <=> Deoxyribose + ATP (R02750, EC 2.7.1.15). Catalysed by ribokinase: rbsK.
- 3-Oxoacyl-[acyl-carrier protein] <=> (3R)-3-Hydroxyacyl-[acyl-carrier protein]. (3R)-3-Hydroxyacyl-[acyl-carrier protein] + NADP+ <=> 3-Oxoacyl-[acyl-carrier protein] + NADPH + H+ (R02767, EC 1.1.1.100). Catalysed by 3-oxoacyl-[acyl-carrier protein] reductase: ycdF_1, fabG_1, fabG_3, fabG_5, fabG_6, fabG_8, fabG_9.
- (3R)-3-Hydroxyacyl-[acyl-carrier protein] <=> trans-2,3-Dehydroacyl-[acyl-carrier protein]. (3R)-3-Hydroxyacyl-[acyl-carrier protein] <=> trans-2,3-Dehydroacyl-[acyl-carrier protein] + H2O (R10208, EC 4.2.1.59). Catalysed by 3-hydroxyacyl-[acyl-carrier-protein] dehydratase: fabZ_1, fabZ_2, fabZ_3, fabZ_4.
- XTP <=> Xanthosine 5'-phosphate. XTP + H2O <=> Xanthosine 5'-phosphate + Diphosphate (R02720, EC 3.6.1.66). Catalysed by XTP/dITP diphosphohydrolase: Mal65_12400.
- Pantetheine <=> Pantetheine 4'-phosphate. ATP + Pantetheine <=> ADP + Pantetheine 4'-phosphate (R02971, EC 2.7.1.33). Catalysed by type III pantothenate kinase: coaX.
- 3-Mercaptolactate <=> Mercaptopyruvate. 3-Mercaptolactate + NAD+ <=> Mercaptopyruvate + NADH + H+ (R03104, EC 1.1.1.27). Catalysed by L-lactate dehydrogenase: ldh.
- O-Acetyl-L-homoserine <=> L-Cystathionine. O-Acetyl-L-homoserine + L-Cysteine <=> L-Cystathionine + Acetate (R03217, EC 2.5.1.48). Catalysed by cystathionine gamma-synthase: metB, metC.
- 4-Trimethylammoniobutanal <=> 4-Trimethylammoniobutanoate. 4-Trimethylammoniobutanal + NAD+ + H2O <=> 4-Trimethylammoniobutanoate + NADH + H+ (R03283, EC 1.2.1.3). Catalysed by aldehyde dehydrogenase (NAD+): puuC, feaB.
- 3-Carboxy-cis,cis-muconate <=> 3,4-Dihydroxybenzoate. 3,4-Dihydroxybenzoate + Oxygen <=> 3-Carboxy-cis,cis-muconate (R01631, EC 1.13.11.3). Catalysed by protocatechuate 3,4-dioxygenase, beta subunit: pcaH (Mal65_06050).
- 2-Carboxy-2,5-dihydro-5-oxofuran-2-acetate <=> 2-Oxo-2,3-dihydrofuran-5-acetate. 2-Carboxy-2,5-dihydro-5-oxofuran-2-acetate <=> 2-Oxo-2,3-dihydrofuran-5-acetate + CO2 (R03470, EC 4.1.1.44). Catalysed by 4-carboxymuconolactone decarboxylase: Mal65_01220.
- 2',3'-Cyclic AMP <=> 3'-AMP. 2',3'-Cyclic AMP + H2O <=> 3'-AMP (R03537, EC 3.1.4.16). Catalysed by 2',3'-cyclic-nucleotide 2'-phosphodiesterase: Mal65_36730.
- 3'-AMP <=> Adenosine. 3'-AMP + H2O <=> Adenosine + Orthophosphate (R01562, EC 3.1.3.6). Catalysed by 5'/3'-nucleotidase: surE.
- 2',3'-Cyclic UMP <=> 3'-UMP. 2',3'-Cyclic UMP + H2O <=> 3'-UMP (R03538, EC 3.1.4.16). Catalysed by 2',3'-cyclic-nucleotide 2'-phosphodiesterase: Mal65_36730.
- 3'-UMP <=> Uridine. 3'-UMP + H2O <=> Uridine + Orthophosphate (R01877, EC 3.1.3.6). Catalysed by 5'/3'-nucleotidase: surE.
- Carbamate <=> Carbamoyl phosphate. ATP + Carbamate <=> ADP + Carbamoyl phosphate (R01395, EC 6.3.5.5). Catalysed by carbamoyl-phosphate synthase large subunit: carB; carbamoyl-phosphate synthase small subunit: carA.
- D-Allose 6-phosphate <=> D-Allulose 6-phosphate (R09030, EC 5.3.1.6). Catalysed by ribose 5-phosphate isomerase B: rpiB_1, rpiB_2.
- L-Selenocysteine <=> L-Alanine + Hydrogen selenide. L-Selenocysteine + Reduced acceptor <=> Hydrogen selenide + L-Alanine + Acceptor (R03599, EC 4.4.1.16). Catalysed by cysteine desulfurase / selenocysteine lyase: csd_1 (Mal65_34490).
- Selenophosphoric acid <=> L-Selenocysteinyl-tRNA(Sec). L-Seryl-tRNA(Sec) + Selenophosphoric acid <=> L-Selenocysteinyl-tRNA(Sec) + Orthophosphate (R08219, EC 2.9.1.1). Catalysed by L-seryl-tRNA(Ser) seleniumtransferase: Mal65_19290.
- Glutaminyl-tRNA <=> L-Glutamine. ATP + L-Glutamine + tRNA(Gln) <=> AMP + Diphosphate + Glutaminyl-tRNA (R03652, EC 6.1.1.18). Catalysed by glutaminyl-tRNA synthetase: glnS (Mal65_40370).
- Phylloquinone <=> Phylloquinol. Phylloquinone + NADH + H+ <=> Phylloquinol + NAD+ (R03816, EC 1.6.5.2). Catalysed by NAD(P)H dehydrogenase (quinone): qorB_1, qorB_2.
- Glutaminyl-tRNA <=> L-Glutamyl-tRNA(Gln). Glutaminyl-tRNA + L-Glutamate + Orthophosphate + ADP <=> L-Glutamyl-tRNA(Gln) + L-Glutamine + ATP + H2O (R03905, EC 6.3.5.7). Catalysed by aspartyl-tRNA(Asn)/glutamyl-tRNA(Gln) amidotransferase subunit A: gatA (Mal65_46300); aspartyl-tRNA(Asn)/glutamyl-tRNA(Gln) amidotransferase subunit B: gatB (Mal65_46320); aspartyl-tRNA(Asn)/glutamyl-tRNA(Gln) amidotransferase subunit C: gatC (Mal65_50890).
- 2',3'-Cyclic CMP <=> 3'-CMP. 2',3'-Cyclic CMP + H2O <=> 3'-CMP (R03929, EC 3.1.4.16). Catalysed by 2',3'-cyclic-nucleotide 2'-phosphodiesterase: Mal65_36730.
- 3'-CMP <=> Cytidine. 3'-CMP + H2O <=> Cytidine + Orthophosphate (R02370, EC 3.1.3.6). Catalysed by 5'/3'-nucleotidase: surE.
- 2-Aminoethylphosphonate <=> Phosphonoacetaldehyde. 2-Aminoethylphosphonate + Pyruvate <=> Phosphonoacetaldehyde + L-Alanine (R04152, EC 2.6.1.37). Catalysed by 2-aminoethylphosphonate-pyruvate transaminase: phnW (Mal65_35600).
- GM3 <=> Lactosylceramide. Lactosylceramide + N-Acetylneuraminate <=> GM3 + H2O (R03491, EC 3.2.1.18). Catalysed by sialidase-1: nedA.
- 5-Hydroxyindoleacetaldehyde <=> 5-Hydroxyindoleacetate. 5-Hydroxyindoleacetaldehyde + NAD+ + H2O <=> 5-Hydroxyindoleacetate + H+ + NADH (R04903, EC 1.2.1.3). Catalysed by aldehyde dehydrogenase (NAD+): puuC, feaB.
- L-Selenocysteine <=> L-Selenocystathionine. O-Phosphorylhomoserine + L-Selenocysteine <=> L-Selenocystathionine + Orthophosphate (R04944, EC 2.5.1.48). Catalysed by cystathionine gamma-synthase: metB, metC.
- Selenohomocysteine <=> L-Selenomethionine. Selenohomocysteine + 5-Methyltetrahydropteroyltri-L-glutamate <=> L-Selenomethionine + Tetrahydropteroyltri-L-glutamate (R09365, EC 2.1.1.13). Catalysed by 5-methyltetrahydrofolate--homocysteine methyltransferase: metH_2.
- L-Selenomethionine <=> Selenomethionyl-tRNA(Met). ATP + L-Selenomethionine + tRNA(Met) <=> AMP + Diphosphate + Selenomethionyl-tRNA(Met) (R04773, EC 6.1.1.10). Catalysed by methionyl-tRNA synthetase: metG (Mal65_05190).
- L-Selenocysteine <=> L-Selenocystathionine. O-Succinyl-L-homoserine + L-Selenocysteine <=> L-Selenocystathionine + Succinate (R04946, EC 2.5.1.48). Catalysed by cystathionine gamma-synthase: metB, metC.
- 2',3'-Cyclic GMP <=> Guanosine 3'-phosphate. 2',3'-Cyclic GMP + H2O <=> Guanosine 3'-phosphate (R05135, EC 3.1.4.16). Catalysed by 2',3'-cyclic-nucleotide 2'-phosphodiesterase: Mal65_36730.
- Guanosine 3'-phosphate <=> Guanosine. Guanosine 3'-phosphate + H2O <=> Guanosine + Orthophosphate (R02148, EC 3.1.3.6). Catalysed by 5'/3'-nucleotidase: surE.
- trans-3-Chloroacrylic acid <=> trans-3-Chloroallyl aldehyde. trans-3-Chloroallyl aldehyde + H2O <=> trans-3-Chloroacrylic acid + 2 H+ (R05237, EC 1.2.1.3). Catalysed by aldehyde dehydrogenase (NAD+): puuC, feaB.
- cis-3-Chloroacrylic acid <=> cis-3-Chloroallyl aldehyde. cis-3-Chloroallyl aldehyde + H2O <=> cis-3-Chloroacrylic acid + 2 H+ (R05238, EC 1.2.1.3). Catalysed by aldehyde dehydrogenase (NAD+): puuC, feaB.
- Chloroacetic acid <=> Chloroacetaldehyde. Chloroacetaldehyde + NAD+ + H2O <=> Chloroacetic acid + NADH + H+ (R05286, EC 1.2.1.3). Catalysed by aldehyde dehydrogenase (NAD+): puuC, feaB.
- Chloroacetic acid <=> Glycolate. Chloroacetic acid + H2O <=> Glycolate + Hydrochloric acid (R05287, EC 3.8.1.2). Catalysed by 2-haloacid dehalogenase: Mal65_29870.
- L-Allothreonine <=> Glycine. L-Allothreonine <=> Glycine + Acetaldehyde (R06171, EC 4.1.2.48). Catalysed by threonine aldolase: ltaA.
- (R)-Lipoate <=> Lipoyl-AMP. ATP + (R)-Lipoate <=> Diphosphate + Lipoyl-AMP (R07770, EC 6.3.1.20). Catalysed by lipoate---protein ligase: lplA.
- 1D-chiro-Inositol <=> 1-Keto-D-chiro-inositol. 1D-chiro-Inositol + NAD+ <=> 1-Keto-D-chiro-inositol + NADH + H+ (R09951, EC 1.1.1.369). Catalysed by myo-inositol 2-dehydrogenase / D-chiro-inositol 1-dehydrogenase: idhA_1.
- Linamarin <=> Acetone cyanohydrin. Linamarin + H2O <=> Acetone cyanohydrin + beta-D-Glucose (R10040, EC 3.2.1.21). Catalysed by beta-glucosidase: bglX.
- (S)-2-Aminobutanoate <=> 2-Oxobutanoate. (S)-2-Aminobutanoate + 2-Oxoglutarate <=> 2-Oxobutanoate + L-Glutamate (R10991, EC 2.6.1.42). Catalysed by branched-chain amino acid aminotransferase: dat, ilvE.
- (R)-Lipoate <=> Enzyme N6-(lipoyl)lysine. ATP + (R)-Lipoate + [Lipoyl-carrier protein]-L-lysine <=> Protein N6-(lipoyl)lysine + AMP + Diphosphate (R11143, EC 6.3.1.20). Catalysed by lipoate---protein ligase: lplA.
- H. pylori KDO2-lipid IVA <=> Stearoyl-KDO2-lipid IVA. Octadecanoyl-[acyl-carrier protein] + H. pylori KDO2-lipid IVA <=> Stearoyl-KDO2-lipid IVA + Acyl-carrier protein (R12193, EC 2.3.1.-). Catalysed by Kdo2-lipid IVA lauroyltransferase/acyltransferase: htrB.
- (R)-Lipoate <=> Lipoylprotein. ATP + (R)-Lipoate + Glycine cleavage system H <=> Lipoylprotein + AMP + Diphosphate (R12433, EC 6.3.1.20). Catalysed by lipoate---protein ligase: lplA.
- Dihydrolipoate <=> Dihydrolipoyl-AMP. ATP + Dihydrolipoate <=> Dihydrolipoyl-AMP + Diphosphate (R12434). Catalysed by lipoate---protein ligase: lplA.
- Daidzin <=> Daidzein. Daidzin + H2O <=> Daidzein + beta-D-Glucose (R13051, EC 3.2.1.21). Catalysed by beta-glucosidase: bglX.
- 2-Aminoethylphosphonate <=> Phosphonoacetaldehyde. 2-Aminoethylphosphonate + Oxygen + H2O <=> Phosphonoacetaldehyde + Ammonia + Hydrogen peroxide (R13389, EC 1.5.3.27). Catalysed by 2-(methylaminoethyl)phosphonate oxidase: Mal65_48000.
- Acyl-[acyl-carrier protein] + Malonyl-[acyl-carrier protein] <=> 3-Oxoacyl-[acyl-carrier protein] + CO2 + Acyl-carrier protein (R02768, EC 2.3.1.179). Catalysed by 3-oxoacyl-[acyl-carrier-protein] synthase II: fabF_1, fabF_3, fabF_4, fabF_5.

[Other genes on the map]
- ccoP2 (Mal65_45260): Cbb3-type cytochrome c oxidase subunit CcoP2 [K00406]
- atpB (Mal65_42550): ATP synthase subunit a [K02108]
- atpF (Mal65_42530): ATP synthase subunit b [K02109]
- atpE (Mal65_42540): ATP synthase subunit c [K02110]
- atpA (Mal65_42510): ATP synthase subunit alpha [K02111; EC 7.1.2.2, 7.2.2.1]
- atpD (Mal65_42480): ATP synthase subunit beta [K02112; EC 7.1.2.2, 7.2.2.1]
- atpH (Mal65_42520): ATP synthase subunit delta [K02113]
- atpC (Mal65_42470): ATP synthase epsilon chain, sodium ion specific [K02114]
- atpG (Mal65_42490): ATP synthase gamma chain [K02115]
- ntpA (Mal65_37460): V-type sodium ATPase catalytic subunit A [K02117; EC 7.1.2.2, 7.2.2.1]
- ntpB (Mal65_37520): V-type sodium ATPase subunit B [K02118]
- Mal65_37510: V-type ATP synthase subunit D [K02120]
- Mal65_37480: V-type ATP synthase subunit E [K02121]
- Mal65_37500: V-type ATP synthase subunit I [K02123]
- Mal65_37490: V-type ATP synthase subunit K [K02124]
- ctaD (Mal65_19930): Cytochrome c oxidase subunit 1 [K02274; EC 7.1.1.9]
- ctaC (Mal65_19920): Cytochrome c oxidase subunit 2 precursor [K02275; EC 7.1.1.9]
- caaA (Mal65_44880): Cytochrome c oxidase polypeptide I+III [K02276; EC 7.1.1.9]
- Mal65_19950: hypothetical protein [K02277; EC 7.1.1.9]
- fucU (Mal65_05340): L-fucose mutarotase [K02431; EC 5.1.3.29]
- nagB_1 (Mal65_07970): Glucosamine-6-phosphate deaminase 1 [K02564; EC 3.5.99.6]
- nagB_2 (Mal65_19730): Glucosamine-6-phosphate deaminase [K02564; EC 3.5.99.6]
- nagB_3 (Mal65_23080): Glucosamine-6-phosphate deaminase [K02564; EC 3.5.99.6]
- petH (Mal65_28700): Ferredoxin--NADP reductase [K02641; EC 1.18.1.2]
- crtP (Mal65_22990): Diapolycopene oxygenase [K10210; EC 1.14.99.44]
- Mal65_45280: hypothetical protein [K15862; EC 7.1.1.9]
- Mal65_31530: Uroporphyrinogen decarboxylase (URO-D) [K25916; EC 2.1.1.382]
- tal_2 (Mal65_48410): dTDP-6-deoxy-L-talose 4-dehydrogenase (NAD(P)(+)) [K28561; EC 1.-.-.-]

[Modules complete in this genome]
- Lysine biosynthesis, DAP aminotransferase pathway, aspartate => lysine (M00527)
- Valine/isoleucine biosynthesis, pyruvate => valine / 2-oxobutanoate => isoleucine (M00019)
- Cysteine biosynthesis, serine => cysteine (M00021)
- Shikimate pathway, phosphoenolpyruvate + erythrose-4P => chorismate (M00022)
- Tryptophan biosynthesis, chorismate => tryptophan (M00023)
- Phenylalanine biosynthesis, chorismate => phenylpyruvate => phenylalanine (M00024)
- Histidine biosynthesis, PRPP => histidine (M00026)
- Ornithine biosynthesis, glutamate => ornithine (M00028)
- De novo purine biosynthesis, PRPP + glutamine => IMP (M00048)
- Adenine ribonucleotide biosynthesis, IMP => ADP,ATP (M00049)
- Guanine ribonucleotide biosynthesis, IMP => GDP,GTP (M00050)
- Pyrimidine ribonucleotide biosynthesis, UMP => UDP/UTP,CDP/CTP (M00052)
- beta-Oxidation, acyl-CoA synthesis (M00086)
- CMP-KDO biosynthesis, ribulose-5P => CMP-KDO (M00063)
- Formaldehyde assimilation, ribulose monophosphate pathway (M00345)
- Citrate cycle, first carbon oxidation, oxaloacetate => 2-oxoglutarate (M00010)
- Citrate cycle, second carbon oxidation, 2-oxoglutarate => oxaloacetate (M00011)
- Glycolysis, core module involving three-carbon compounds (M00002)
- Pentose phosphate pathway (Pentose phosphate cycle) (M00004)
- PRPP biosynthesis, ribose-5P => PRPP (M00005)
- Pentose phosphate pathway, oxidative phase, glucose-6P => ribulose-5P (M00006)
- Glycolysis (Embden-Meyerhof pathway), glucose => pyruvate (M00001)
- NAD biosynthesis, aspartate => quinolinate => NAD (M00115)
- Pantothenate biosynthesis, valine/L-aspartate => pantothenate (M00119)
- Pentose phosphate pathway, non-oxidative phase, fructose-6P => ribose-5P (M00007)
- Citrate cycle (TCA cycle, Krebs cycle) (M00009)
- Proline biosynthesis, glutamate => proline (M00015)
- Coenzyme A biosynthesis, pantothenate => CoA (M00120)
- Biotin biosynthesis, pimeloyl-ACP/CoA => biotin (M00123)
- Lycopene biosynthesis, geranylgeranyl-PP => lycopene (M00097)
- Assimilatory sulfate reduction, sulfate => H2S (M00176)
- Cytochrome c oxidase, prokaryotes (M00155)
- UDP-Glc biosynthesis, Glc => UDP-Glc (M00549)
- Glycine cleavage system (M00621)
- Galactose degradation, Leloir pathway, galactose => alpha-D-glucose-1P (M00632)
- UDP-Gal biosynthesis, Gal => UDP-Gal (M00554)
- Pimeloyl-ACP biosynthesis, BioC-BioH pathway, malonyl-ACP => pimeloyl-ACP (M00572)
- F-type ATPase, prokaryotes and chloroplasts (M00157)
- Phosphate acetyltransferase-acetate kinase pathway, acetyl-CoA => acetate (M00579)
- Leucine biosynthesis, 2-oxoisovalerate => 2-oxoisocaproate (M00432)
- Fatty acid biosynthesis, initiation (M00082)
- Fatty acid biosynthesis, elongation (M00083)
- Pyruvate oxidation, pyruvate => acetyl-CoA (M00307)
- Phosphatidylcholine (PC) biosynthesis, PE => PC (M00091)
- Phosphatidylethanolamine (PE) biosynthesis, PA => PS => PE (M00093)
- Nitrogen fixation, nitrogen => ammonia (M00175)
- Arginine biosynthesis, ornithine => arginine (M00844)
- Glycogen biosynthesis, glucose-1P => glycogen/starch (M00854)
- Molybdenum cofactor biosynthesis, GTP => molybdenum cofactor (M00880)
- Proline degradation, proline => glutamate (M00970)
- Heme biosynthesis, bacteria, glutamyl-tRNA => coproporphyrin III => heme (M00926)
- Menaquinone biosynthesis, futalosine pathway (M00930)
- GDP-L-Fuc biosynthesis, GDP-Man => GDP-L-Fuc (M01016)
- PreQ1 biosynthesis, GTP => 7-Aminomethyl-7-deazaguanine (M00988)
- UDP-GlcA/GalA biosynthesis, UDP-Glc => UDP-GlcA => UDP-GalA (M00999)
- GDP-Man biosynthesis, Fru-6P => GDP-Man (M01000)

[Related pathways]
- Glycolysis / Gluconeogenesis; Citrate cycle (TCA cycle); Pentose phosphate pathway; Pentose and glucuronate interconversions; Fructose and mannose metabolism; Galactose metabolism; Ascorbate and aldarate metabolism; Fatty acid biosynthesis; Fatty acid degradation; Ubiquinone and other terpenoid-quinone biosynthesis; Oxidative phosphorylation; Arginine biosynthesis; Purine metabolism; Pyrimidine metabolism; Alanine, aspartate and glutamate metabolism; Glycine, serine and threonine metabolism; Monobactam biosynthesis; Cysteine and methionine metabolism; Valine, leucine and isoleucine degradation; Valine, leucine and isoleucine biosynthesis; Lysine biosynthesis; Lysine degradation; Arginine and proline metabolism; Carbapenem biosynthesis; Histidine metabolism; Tyrosine metabolism; Phenylalanine metabolism; Chlorocyclohexane and chlorobenzene degradation; Benzoate degradation; Fluorobenzoate degradation; Tryptophan metabolism; Phenylalanine, tyrosine and tryptophan biosynthesis; Novobiocin biosynthesis; beta-Alanine metabolism; Taurine and hypotaurine metabolism; Phosphonate and phosphinate metabolism; Selenocompound metabolism; Cyanoamino acid metabolism; D-Amino acid metabolism; Glutathione metabolism; Starch and sucrose metabolism; Other glycan degradation; Amino sugar and nucleotide sugar metabolism; Streptomycin biosynthesis; Polyketide sugar unit biosynthesis; Acarbose and validamycin biosynthesis; Lipopolysaccharide biosynthesis; O-Antigen nucleotide sugar biosynthesis; O-Antigen repeat unit biosynthesis; Exopolysaccharide biosynthesis; Peptidoglycan biosynthesis; Teichoic acid biosynthesis; Glycerolipid metabolism; Inositol phosphate metabolism; Glycerophospholipid metabolism; Sphingolipid metabolism; Pyruvate metabolism; Toluene degradation; Chloroalkane and chloroalkene degradation; Aminobenzoate degradation; Glyoxylate and dicarboxylate metabolism; Nitrotoluene degradation; Propanoate metabolism; Butanoate metabolism; C5-Branched dibasic acid metabolism; One carbon pool by folate; Methane metabolism; Carbon fixation by Calvin cycle; Other carbon fixation pathways; Thiamine metabolism; Riboflavin metabolism; Vitamin B6 metabolism; Nicotinate and nicotinamide metabolism; Pantothenate and CoA biosynthesis; Biotin metabolism; Lipoic acid metabolism; Folate biosynthesis; Porphyrin metabolism; Terpenoid backbone biosynthesis; Carotenoid biosynthesis; Pinene, camphor and geraniol degradation; Sesquiterpenoid and triterpenoid biosynthesis; Nitrogen metabolism; Sulfur metabolism; Caprolactam degradation; Degradation of flavonoids; Biosynthesis of various antibiotics; Biosynthesis of various plant secondary metabolites
